SRR9220682.asm1 (Gibbons-Lab/2021_microbiome_course_data): Nucleotide Salvage Pathway
Organism: an organism or community that the file does not name
101 reactions and 65 genes.
The model file names no subsystems; reactions are grouped by the subsystem or pathway that their identifiers have in BiGG, VMH, KEGG or MetaCyc, so a group may be only a fragment of its pathway.

reaction | equation | compartment | EC | gene rule | PMID
Adenylate kinase | AMP + ATP <=> 2 ADP | cytosol | 2.7.4.3 | k141_68_82 | -
Adentylate kinase (GTP) | AMP + GTP <=> ADP + GDP | cytosol | 2.7.4.10, 2.7.4.4 | k141_113_23 or k141_68_82 | -
Adenylate cyclase | ATP => CAMP + Diphosphate | cytosol | 4.6.1.1 | k141_113_63 | -
3',5'-cyclic-nucleotide phosphodiesterase | CAMP + H2O => AMP + H+ | cytosol | 3.1.4.17, 3.1.4.53 | k141_112_42 | -
ADPribose diphosphatase | ADPribose + H2O => AMP + 2 H+ + Alpha-D-Ribose 5-phosphate | cytosol | 3.6.1.13 | k141_47_166 | -
Ap4A synthetase | 2 ATP + H+ => P1,P4-Bis(5'-adenosyl) tetraphosphate + Diphosphate | cytosol | 2.7.7 | k141_73_70 or k141_93_23 | -
Ap4A hydrolase | P1,P4-Bis(5'-adenosyl) tetraphosphate + H2O => 2 ADP + 2 H+ | cytosol | 3.6.1.41 | - | -
ATP amine hydrolysis (spontaneous) | ATP + H2O + H+ => ITP + Ammonium | cytosol | 3.5.4.17, 3.5.4.18 | none (spontaneous) | -
Adentylate kinase (ITP) | AMP + ITP <=> ADP + IDP | cytosol | - | k141_68_82 | -
Nucleoside-triphosphatase (ITP) | H2O + ITP => H+ + IDP + Phosphate | cytosol | 3.6.1.5 | k141_12_66 | -
Nucleoside triphosphate pyrophosphorylase (itp) | H2O + ITP => H+ + IMP + Diphosphate | cytosol | 3.6.1.-, 3.6.1.8, 3.6.1.9 | k141_18_16 | -
Cytosine deaminase | Cytosine + H2O + H+ => Ammonium + Uracil | cytosol | 3.5.4.1 | k141_96_228 | -
Deoxyuridine phosphorylase | Deoxyuridine + Phosphate <=> 2-Deoxy-D-ribose 1-phosphate + Uracil | cytosol | 2.4.2.1, 2.4.2.2, 2.4.2.3, 2.4.2.4 | k141_23_12 or k141_73_121 | -
Purine-nucleoside phosphorylase (Deoxyadenosine) | Deoxyadenosine + Phosphate <=> 2-Deoxy-D-ribose 1-phosphate + Adenine | cytosol | 2.4.2.1 | k141_73_121 | -
Purine-nucleoside phosphorylase (Deoxyguanosine) | Deoxyguanosine + Phosphate <=> 2-Deoxy-D-ribose 1-phosphate + Guanine | cytosol | 2.4.2.1, 2.4.2.4 | k141_73_121 | -
Purine-nucleoside phosphorylase (Deoxyinosine) | Deoxyinosine + Phosphate <=> 2-Deoxy-D-ribose 1-phosphate + Hypoxanthine | cytosol | 2.4.2.1, 2.4.2.4 | k141_73_121 | -
Thymidine phosphorylase | Phosphate + Thymidine <=> 2-Deoxy-D-ribose 1-phosphate + Thymine | cytosol | 2.4.2.2, 2.4.2.4 | k141_73_121 | -
Hypoxanthine dehydrogenase | H2O + Hypoxanthine + NAD+ => H+ + NADH + Xanthine | cytosol | 1.17.1.4 | k141_42_105 or k141_42_160 or k141_42_162 or k141_73_64 or (k141_42_160 and k141_73_64) or (k141_42_160 and k141_42_161 and k141_42_162) | -
Purine-nucleoside phosphorylase (Xanthosine) | Phosphate + Xanthosine <=> Alpha-D-Ribose 1-phosphate + Xanthine | cytosol | 2.4.2.-, 2.4.2.1 | k141_73_121 | -
Purine-nucleoside phosphorylase (Adenosine) | Adenosine + Phosphate <=> Adenine + Alpha-D-Ribose 1-phosphate | cytosol | 2.4.2.1 | k141_73_121 or k141_96_204 | -
Adenine deaminase | Adenine + H2O + H+ => Hypoxanthine + Ammonium | cytosol | 3.5.4.2 | k141_105_62 or k141_5_74 | -
Hypoxanthine phosphoribosyltransferase (Hypoxanthine) | Hypoxanthine + 5-Phospho-alpha-D-ribose 1-diphosphate => IMP + Diphosphate | cytosol | 2.4.2.8 | k141_38_10 | -
Purine-nucleoside phosphorylase (Inosine) | Inosine + Phosphate <=> Hypoxanthine + Alpha-D-Ribose 1-phosphate | cytosol | 2.4.2.1, 2.4.2.15 | k141_73_121 | -
Purine-nucleoside phosphorylase (Guanosine) | Guanosine + Phosphate <=> Guanine + Alpha-D-Ribose 1-phosphate | cytosol | 2.4.2.1, 2.4.2.15 | k141_73_121 | -
Guanine deaminase | Guanine + H2O + H+ => Ammonium + Xanthine | cytosol | 3.5.4.3 | k141_68_182 | -
Xanthine dehydrogenase | H2O + NAD+ + Xanthine => H+ + NADH + Urate | cytosol | 1.17.1.4 | k141_42_105 or k141_42_160 or k141_73_64 or (k141_42_160 and k141_73_64) | -
Xanthine phosphoribosyltransferase | 5-Phospho-alpha-D-ribose 1-diphosphate + Xanthine => Diphosphate + Xanthosine 5'-phosphate | cytosol | 2.4.2.22, 2.4.2.8 | k141_38_10 or k141_68_100 | -
Guanine phosphoribosyltransferase | Guanine + 5-Phospho-alpha-D-ribose 1-diphosphate => GMP + Diphosphate | cytosol | 2.4.2.22, 2.4.2.7, 2.4.2.8 | k141_38_10 or k141_42_240 | -
Guanylate kinase (GMP:ATP) | ATP + GMP <=> ADP + GDP | cytosol | 2.7.4.8 | k141_113_23 | -
5'-nucleotidase (GMP) | GMP + H2O => Guanosine + Phosphate | cytosol | 3.1.3.5 | k141_68_192 | -
Pyrimidine-nucleoside phosphorylase (uracil) | Phosphate + Uridine <=> Alpha-D-Ribose 1-phosphate + Uracil | cytosol | 2.4.2.2, 2.4.2.3 | k141_23_12 | -
Uracil phosphoribosyltransferase | 5-Phospho-alpha-D-ribose 1-diphosphate + Uracil => Diphosphate + UMP | cytosol | 2.4.2.9 | k141_67_10 | -
5'-nucleotidase (UMP) | H2O + UMP => Phosphate + Uridine | cytosol | 3.1.3.5 | k141_68_192 | -
Uridine kinase  ATPUridine | ATP + Uridine => ADP + H+ + UMP | cytosol | 2.7.1.213, 2.7.1.48 | k141_112_89 or k141_31_112 | -
UMP kinase | ATP + UMP <=> ADP + UDP | cytosol | 2.7.4.14, 2.7.4.22, 2.7.4.4 | k141_31_65 or k141_42_12 or k141_46_39 or (k141_42_12 and k141_46_39) | -
Uridine kinase (GTP:Uridine) | GTP + Uridine => GDP + H+ + UMP | cytosol | 2.7.1.48 | k141_112_89 or k141_31_112 | -
Adenine phosphoribosyltransferase | Adenine + 5-Phospho-alpha-D-ribose 1-diphosphate => AMP + Diphosphate | cytosol | 2.4.2.7, 2.4.2.8 | k141_38_10 or k141_42_240 | -
Cytidylate kinase (CMP) | ATP + CMP <=> ADP + CDP | cytosol | 2.7.4.14, 2.7.4.25 | k141_31_65 or k141_42_12 | -
Nucleoside-diphosphate kinase (ATP:CDP) | ATP + CDP <=> ADP + CTP | cytosol | 2.7.4.6 | k141_68_82 | -
Nucleoside-triphosphatase (CTP) | CTP + H2O => CDP + H+ + Phosphate | cytosol | 3.6.1.15, 3.6.1.5 | k141_12_66 or k141_18_16 or k141_68_192 | -
Pyruvate kinase(4) | CDP + H+ + Phosphoenolpyruvate => CTP + Pyruvate | cytosol | 2.7.1.40 | k141_60_55 | -
Nucleoside triphosphate pyrophosphorylase (ctp) | CTP + H2O => CMP + H+ + Diphosphate | cytosol | 3.6.1.65, 3.6.1.8, 3.6.1.9 | k141_68_177 | -
Ribonucleoside triphosphate reductase  CTP | CTP + Reduced thioredoxin => DCTP + H2O + Oxidized thioredoxin | cytosol | 1.17.4.2 | k141_113_158 or k141_12_53 or k141_23_46 or (k141_112_121 and k141_12_53) | -
Nucleoside-diphosphate kinase (ATP:dCDP) | ATP + DCDP <=> ADP + DCTP | cytosol | 2.7.4.6 | k141_68_82 | -
Nucleoside triphosphate pyrophosphorylase (dctp) | DCTP + H2O => DCMP + H+ + Diphosphate | cytosol | 3.6.1.12, 3.6.1.65, 3.6.1.9 | k141_68_177 | -
Cytidylate kinase (dCMP) | ATP + DCMP <=> ADP + DCDP | cytosol | 2.7.4.13, 2.7.4.14, 2.7.4.25 | k141_42_12 | -
5'-nucleotidase (dCMP) | DCMP + H2O => Deoxycytidine + Phosphate | cytosol | 3.1.3.5, 3.1.3.89 | - | -
Deoxycytidine deaminase | Deoxycytidine + H2O + H+ => Deoxyuridine + Ammonium | cytosol | 3.5.4.5 | k141_23_13 | -
Ribonucleoside-triphosphate reductase (CTP) (flavodoxin) | CTP + Flavodoxin (reduced) - obsolete => DCTP + Flavodoxin (oxidized) - obsolete + H2O | cytosol | - | k141_12_53 or (k141_112_121 and k141_12_53) | -
Ribonucleoside-diphosphate reductase (CDP) | CDP + Reduced thioredoxin => DCDP + H2O + Oxidized thioredoxin | cytosol | 1.17.4.1 | k141_113_150 or k141_113_158 or k141_12_42 or k141_23_46 | -
Deoxyadenosine deaminase | Deoxyadenosine + H2O + H+ => Deoxyinosine + Ammonium | cytosol | 3.5.4.4 | k141_5_74 or k141_96_228 | -
Deoxyadenylate kinase | ATP + DAMP <=> ADP + DADP | cytosol | 2.7.4.11, 2.7.4.13, 2.7.4.3 | k141_68_82 | -
Nucleoside-diphosphate kinase (ATP:dADP) | ATP + DADP <=> ADP + DATP | cytosol | 2.7.4.6 | k141_68_82 | -
DATP amine hydrolysis (spontaneous) | DATP + H2O + H+ => DITP(4-) + Ammonium | cytosol | - | none (spontaneous) | -
Nucleoside triphosphate pyrophosphorylase (ditp) | DITP(4-) + H2O => DIMP C10H12N4O7P + H+ + Diphosphate | cytosol | 3.6.1.-, 3.6.1.66 | k141_18_16 | -
5'-nucleotidase (dIMP) | DIMP C10H12N4O7P + H2O => Deoxyinosine + Phosphate | cytosol | - | - | -
Diguanylate cyclase | 2 GTP => Cyclic diguanosine monophosphate + 2 Diphosphate | cytosol | - | k141_105_63 or k141_112_102 or k141_112_156 or k141_112_42 or k141_113_67 or k141_17_2 or k141_18_20 or k141_42_26 or k141_47_143 or k141_73_78 | -
GTP diphosphohydrolase | GTP + 2 H2O => GMP + 2 H+ + 2 Phosphate | cytosol | 3.6.1.5 | k141_42_239 | -
GTP amine hydrolysis (spontaneous) | GTP + H2O + H+ => Ammonium + XTP | cytosol | - | none (spontaneous) | -
Nucleoside triphosphate pyrophosphorylase (xtp) | H2O + XTP => H+ + Diphosphate + Xanthosine 5'-phosphate | cytosol | 3.6.1.-, 3.6.1.66 | k141_18_16 | -
Guanylate cyclase | GTP => 3',5'-Cyclic GMP + Diphosphate | cytosol | 4.6.1.1, 4.6.1.2 | k141_105_63 or k141_42_26 or k141_73_78 | -
3',5'-cyclic-nucleotide phosphodiesterase | 3',5'-Cyclic GMP + H2O => GMP + H+ | cytosol | 3.1.4.17, 3.1.4.35 | k141_112_101 or k141_112_42 | -
Linear diguanylate phosphodiesterase | 5-Phosphoguanylyl(3->5)guanosine + H2O => 2 GMP + H+ | cytosol | - | k141_112_42 | -
Nucleoside-diphosphate kinase (ATP:GDP) | ATP + GDP <=> ADP + GTP | cytosol | 2.7.4.6 | k141_68_82 | -
Nucleoside-diphosphate kinase (ATP:UDP) | ATP + UDP <=> ADP + UTP | cytosol | 2.7.4.6 | k141_68_82 | -
Nucleoside triphosphate pyrophosphorylase (utp) | H2O + UTP => H+ + Diphosphate + UMP | cytosol | 3.6.1.8, 3.6.1.9 | k141_112_172 or k141_18_16 | -
Ribonucleoside triphosphate reductase  UTP | Reduced thioredoxin + UTP => DUTP + H2O + Oxidized thioredoxin | cytosol | 1.17.4.2 | k141_113_158 or k141_12_53 or k141_23_46 or (k141_112_121 and k141_12_53) | -
DUTP diphosphatase | DUTP + H2O => DUMP + H+ + Diphosphate | cytosol | 3.6.1.-, 3.6.1.23, 3.6.1.9 | k141_112_122 or k141_18_16 | -
Thymidylate synthase | DUMP + 5,10-Methylenetetrahydrofolate => 7,8-Dihydrofolate + DTMP | cytosol | 2.1.1.45 | k141_23_21 | -
DTMP kinase | ATP + DTMP <=> ADP + DTDP | cytosol | 2.7.4.12, 2.7.4.13, 2.7.4.9 | - | -
Nucleoside-diphosphate kinase (ATP:dTDP) | ATP + DTDP <=> ADP + DTTP | cytosol | 2.7.4.6 | k141_68_82 | -
Nucleoside triphosphate pyrophosphorylase (dttp) | DTTP + H2O => DTMP + H+ + Diphosphate | cytosol | 3.6.1.19, 3.6.1.9 | k141_112_172 | -
Uridylate kinase (dUMP) | ATP + DUMP <=> ADP + DUDP | cytosol | 2.7.4.13, 2.7.4.4, 2.7.4.9 | k141_42_12 or k141_42_203 or k141_46_39 | -
Nucleoside-diphosphate kinase (ATP:dUDP) | ATP + DUDP <=> ADP + DUTP | cytosol | 2.7.4.6 | k141_68_82 | -
Ribonucleoside-triphosphate reductase (UTP) (flavodoxin) | Flavodoxin (reduced) - obsolete + UTP => DUTP + Flavodoxin (oxidized) - obsolete + H2O | cytosol | - | k141_12_53 or (k141_112_121 and k141_12_53) | -
Nicotinate-nucleotide adenylyltransferase | ATP + H+ + Nicotinate D-ribonucleotide <=> Deamino-NAD+ + Diphosphate | cytosol | 2.7.7.1, 2.7.7.18 | k141_113_45 | -
5'-nucleotidase (CMP) | CMP + H2O => Cytidine + Phosphate | cytosol | 3.1.3.5, 3.1.3.91 | k141_68_192 | -
Cytidine deaminase | Cytidine + H2O + H+ => Ammonium + Uridine | cytosol | 3.5.4.5 | k141_23_13 | -
ATP:cytidine 5'-phosphotransferase | ATP + Cytidine => ADP + CMP + H+ | cytosol | 2.7.1.213, 2.7.1.48 | k141_112_89 or k141_31_112 | -
Cytidine kinase (GTP) | Cytidine + GTP => CMP + GDP + H+ | cytosol | 2.7.1.213, 2.7.1.48 | k141_112_89 or k141_31_112 | -
5'-nucleotidase (AMP) | AMP + H2O => Adenosine + Phosphate | cytosol | 3.1.3.5 | k141_68_192 | -
Adenosine deaminase | Adenosine + H2O + H+ => Inosine + Ammonium | cytosol | 3.5.4.4 | k141_5_74 or k141_96_228 | -
Inosine hydrolase | H2O + Inosine => Hypoxanthine + D-Ribose | cytosol | 3.2.2.1, 3.2.2.2, 3.2.2.8 | k141_75_8 | -
Adenosine kinase | Adenosine + ATP => ADP + AMP + H+ | cytosol | 2.7.1.20, 2.7.1.74 | k141_68_82 | -
Nucleoside-triphosphatase (GTP) | GTP + H2O => GDP + H+ + Phosphate | cytosol | 3.6.1.15, 3.6.1.5, 3.6.5.1, 3.6.5.2, 3.6.5.3, 3.6.5.4, 3.6.5.5, 3.6.5.6 | k141_112_114 or k141_12_41 or k141_12_66 or k141_18_16 or k141_34_25 or k141_96_103 or (k141_113_8 and k141_18_16 and k141_34_24 and k141_34_25) | -
Nucleoside triphosphate pyrophosphorylase (gtp) | GTP + H2O => GMP + H+ + Diphosphate | cytosol | 3.6.1.-, 3.6.1.8, 3.6.1.9 | k141_113_35 or k141_18_16 | -
Nucleoside triphosphate tripolyhydrolase | GTP + H2O => Guanosine + Inorganic triphosphate | cytosol | - | k141_112_84 | -
Pyruvate kinase(2) | H+ + Phosphoenolpyruvate + UDP => Pyruvate + UTP | cytosol | 2.7.1.40 | k141_60_55 | -
Pyruvate kinase(3) | GDP + H+ + Phosphoenolpyruvate => GTP + Pyruvate | cytosol | 2.7.1.40 | k141_60_55 | -
Ribonucleoside-diphosphate reductase (ADP) | ADP + Reduced thioredoxin => DADP + H2O + Oxidized thioredoxin | cytosol | 1.17.4.1 | k141_113_150 or k141_113_158 or k141_12_42 or k141_23_46 | -
Ribonucleoside-diphosphate reductase (GDP) | GDP + Reduced thioredoxin => DGDP + H2O + Oxidized thioredoxin | cytosol | 1.17.4.1 | k141_113_150 or k141_113_158 or k141_12_42 or k141_23_46 | -
Deoxyguanylate kinase (dGMP:ATP) | ATP + DGMP <=> ADP + DGDP | cytosol | 2.7.4.12, 2.7.4.13, 2.7.4.8 | k141_113_23 | -
Nucleoside-diphosphate kinase (ATP:dGDP) | ATP + DGDP <=> ADP + DGTP | cytosol | 2.7.4.6 | k141_68_82 | -
Nucleoside triphosphate pyrophosphorylase (dgtp) | DGTP + H2O => DGMP + H+ + Diphosphate | cytosol | 3.6.1.-, 3.6.1.19, 3.6.1.9 | k141_113_35 or k141_18_16 | -
Nucleoside triphosphate tripolyhydrolase | DGTP + H2O => Deoxyguanosine + Inorganic triphosphate | cytosol | 3.1.5.1 | k141_112_84 | -
Ribonucleoside-diphosphate reductase (UDP) | Reduced thioredoxin + UDP => DUDP + H2O + Oxidized thioredoxin | cytosol | 1.17.4.1 | k141_113_150 or k141_113_158 or k141_12_42 or k141_23_46 | -
Ribonucleoside triphosphate reductase  ATP | ATP + Reduced thioredoxin => DATP + H2O + Oxidized thioredoxin | cytosol | 1.17.4.2 | k141_113_158 or k141_12_53 or k141_23_46 or (k141_112_121 and k141_12_53) | -
Ribonucleoside-triphosphate reductase (ATP) (flavodoxin) | ATP + Flavodoxin (reduced) - obsolete => DATP + Flavodoxin (oxidized) - obsolete + H2O | cytosol | - | k141_12_53 or (k141_112_121 and k141_12_53) | -
Ribonucleoside triphosphate reductase  GTP | GTP + Reduced thioredoxin => DGTP + H2O + Oxidized thioredoxin | cytosol | 1.17.4.2 | k141_113_158 or k141_12_53 or k141_23_46 or (k141_112_121 and k141_12_53) | -
Ribonucleoside-triphosphate reductase (GTP) (flavodoxin) | Flavodoxin (reduced) - obsolete + GTP => DGTP + Flavodoxin (oxidized) - obsolete + H2O | cytosol | - | k141_12_53 or (k141_112_121 and k141_12_53) | -
Xanthosine hydrolase | H2O + Xanthosine => D-Ribose + Xanthine | cytosol | 3.2.2.1 | k141_75_8 | -

Genes: k141_5_74, k141_96_228, k141_105_62, k141_68_82, k141_113_23, k141_113_63, k141_47_166, k141_38_10, k141_42_240, k141_73_70, k141_93_23, k141_23_13, k141_112_89, k141_31_112, k141_31_65, k141_42_12, k141_105_63, k141_112_102, k141_112_156, k141_112_42, k141_113_67, k141_17_2, k141_18_20, k141_42_26, k141_47_143, k141_73_78, k141_23_12, k141_73_121, k141_112_122, k141_18_16, k141_42_239, k141_68_182, k141_42_105, k141_42_160, k141_42_162, k141_73_64, k141_42_161, k141_75_8, k141_113_45, k141_68_192, k141_12_66, k141_112_114, k141_12_41, k141_34_25, k141_96_103, k141_113_8, k141_34_24, k141_113_35, k141_68_177, k141_112_172, k141_112_84, k141_112_101, k141_96_204, k141_60_55, k141_113_150, k141_113_158, k141_12_42, k141_23_46, k141_12_53, k141_112_121, k141_23_21, k141_46_39, k141_67_10, k141_42_203, k141_68_100